Fatty acid oxidation in Neisseria mucosa ATCC 25996
Subsystem of AGORA 1.03 Neisseria mucosa ATCC 25996, a genome-scale metabolic model of Neisseria mucosa ATCC 25996. It holds 4 reactions and 5 genes.

1. Acetyl Coenzyme A Carboxylase (ACCOAC), EC 6.4.1.2
   Acetyl-CoA + ATP + Bicarbonate -> ADP + proton + Malonyl-CoA + hydrogenphosphate  (cytosol)
   Genes: 546266.6.peg.798

2. Malonyl Coenzyme A-Acp Transacylase (MCOATA), EC 2.3.1.-, 2.3.1.0, 2.3.1.39
   acyl carrier protein + Malonyl-CoA <-> Coenzyme A + Malonyl-[acyl-carrier protein]  (cytosol)
   Genes: 546266.6.peg.798

3. fatty-acyl-ACP hydrolase (FA80ACPHi), EC 3.1.2.21
   Water + Octanoyl-ACP (n-C8:0ACP) -> acyl carrier protein + proton + octanoate (n-C8:0)  (cytosol)
   Genes: g.2185.peg.307 or g.2185.peg.2553

4. Acetyl Coenzyme A Acp Transacylase (ACOATA), EC 2.3.1.-, 2.3.1.179, 2.3.1.180
   acyl carrier protein + Acetyl-CoA <-> Acetyl-ACP + Coenzyme A  (cytosol)
   Genes: g.2185.peg.571 and g.2185.peg.1064